AGORA2 Escherichia coli P0302308 10: Transport, periplasmatic (part 5 of 5)
Organism: Escherichia coli P0302308 10
1137 reactions.

922. SKF 104557 Carbamyl Glucuronide diffusion extracellular to periplasm
   SKF 104557 Carbamyl Glucuronide [extracellular space] ⇌ SKF 104557 Carbamyl Glucuronide [periplasm]

923. Glucuronate transport in via proton symport SKF 104557 Carbamyl Glucuronide, periplasmatic
   H+ [periplasm] + SKF 104557 Carbamyl Glucuronide [periplasm] → H+ [cytosol] + SKF 104557 Carbamyl Glucuronide [cytosol]

924. beta-glucuronidase reaction product export SKF 104557  (N-Despropyl Ropinirole), periplasmatic
   SKF 104557 (N-Despropyl Ropinirole) [cytosol] → SKF 104557 (N-Despropyl Ropinirole) [periplasm]

925. SKF 104557  (N-Despropyl Ropinirole) diffusion extracellular to periplasm
   SKF 104557 (N-Despropyl Ropinirole) [extracellular space] ⇌ SKF 104557 (N-Despropyl Ropinirole) [periplasm]

926. SKF 96990 Glucuronide diffusion extracellular to periplasm
   SKF 96990 Glucuronide [extracellular space] ⇌ SKF 96990 Glucuronide [periplasm]

927. Glucuronate transport in via proton symport SKF 96990 Glucuronide, periplasmatic
   H+ [periplasm] + SKF 96990 Glucuronide [periplasm] → H+ [cytosol] + SKF 96990 Glucuronide [cytosol]

928. beta-glucuronidase reaction product export SKF 96990, periplasmatic
   SKF 96990 [cytosol] → SKF 96990 [periplasm]

929. SKF 96990 diffusion extracellular to periplasm
   SKF 96990 [extracellular space] ⇌ SKF 96990 [periplasm]

930. SKF 89124 Glucuronide diffusion extracellular to periplasm
   SKF 89124 Glucuronide [extracellular space] ⇌ SKF 89124 Glucuronide [periplasm]

931. Glucuronate transport in via proton symport SKF 89124 Glucuronide, periplasmatic
   H+ [periplasm] + SKF 89124 Glucuronide [periplasm] → H+ [cytosol] + SKF 89124 Glucuronide [cytosol]

932. beta-glucuronidase reaction product export Hydroxy Ropinirole, periplasmatic
   Hydroxy Ropinirole [cytosol] → Hydroxy Ropinirole [periplasm]

933. Hydroxy Ropinirole diffusion extracellular to periplasm
   Hydroxy Ropinirole [extracellular space] ⇌ Hydroxy Ropinirole [periplasm]

934. rosuvastatin-glucuronide diffusion extracellular to periplasm
   rosuvastatin-glucuronide [extracellular space] ⇌ rosuvastatin-glucuronide [periplasm]

935. Glucuronate transport in via proton symport rosuvastatin-glucuronide, periplasmatic
   H+ [periplasm] + rosuvastatin-glucuronide [periplasm] → H+ [cytosol] + rosuvastatin-glucuronide [cytosol]

936. beta-glucuronidase reaction product export rosuvastatin, periplasmatic
   rosuvastatin [cytosol] → rosuvastatin [periplasm]

937. rosuvastatin diffusion extracellular to periplasm
   rosuvastatin [extracellular space] ⇌ rosuvastatin [periplasm]

938. R-6-Hydroxywarfarin Glucuronate diffusion extracellular to periplasm
   R-6-Hydroxywarfarin Glucuronate [extracellular space] ⇌ R-6-Hydroxywarfarin Glucuronate [periplasm]

939. Glucuronate transport in via proton symport R-6-Hydroxywarfarin Glucuronate, periplasmatic
   R-6-Hydroxywarfarin Glucuronate [periplasm] + H+ [periplasm] → R-6-Hydroxywarfarin Glucuronate [cytosol] + H+ [cytosol]

940. beta-glucuronidase reaction product export R-6-Hydroxywarfarin, periplasmatic
   R-6-Hydroxywarfarin [cytosol] → R-6-Hydroxywarfarin [periplasm]

941. R-6-Hydroxywarfarin diffusion extracellular to periplasm
   R-6-Hydroxywarfarin [extracellular space] ⇌ R-6-Hydroxywarfarin [periplasm]

942. R-7-Hydroxy Warfarin Glucuronate diffusion extracellular to periplasm
   R-7-Hydroxy Warfarin Glucuronate [extracellular space] ⇌ R-7-Hydroxy Warfarin Glucuronate [periplasm]

943. Glucuronate transport in via proton symport R-7-Hydroxy Warfarin Glucuronate, periplasmatic
   R-7-Hydroxy Warfarin Glucuronate [periplasm] + H+ [periplasm] → R-7-Hydroxy Warfarin Glucuronate [cytosol] + H+ [cytosol]

944. beta-glucuronidase reaction product export R-7-Hydroxywarfarin, periplasmatic
   R-7-Hydroxywarfarin [cytosol] → R-7-Hydroxywarfarin [periplasm]

945. R-7-Hydroxywarfarin diffusion extracellular to periplasm
   R-7-Hydroxywarfarin [extracellular space] ⇌ R-7-Hydroxywarfarin [periplasm]

946. R-8-Hydroxywarfarin Glucuronate diffusion extracellular to periplasm
   R-8-Hydroxywarfarin Glucuronate [extracellular space] ⇌ R-8-Hydroxywarfarin Glucuronate [periplasm]

947. Glucuronate transport in via proton symport R-8-Hydroxywarfarin Glucuronate, periplasmatic
   R-8-Hydroxywarfarin Glucuronate [periplasm] + H+ [periplasm] → R-8-Hydroxywarfarin Glucuronate [cytosol] + H+ [cytosol]

948. beta-glucuronidase reaction product export R-8-Hydroxywarfarin, periplasmatic
   R-8-Hydroxywarfarin [cytosol] → R-8-Hydroxywarfarin [periplasm]

949. R-8-Hydroxywarfarin diffusion extracellular to periplasm
   R-8-Hydroxywarfarin [extracellular space] ⇌ R-8-Hydroxywarfarin [periplasm]

950. Salicin diffusion extracellular to periplasm
   Salicin [extracellular space] ⇌ Salicin [periplasm]

951. salicin transport via PEP:Pyr PTS, periplasmatic
   Phosphoenolpyruvate [cytosol] + Salicin [periplasm] → Pyruvate [cytosol] + Salicin 6-phosphate [cytosol]

952. D-glucitol diffusion extracellular to periplasm
   D-glucitol [extracellular space] ⇌ D-glucitol [periplasm]

953. D sorbitol transport via PEPPyr PTS, periplasmatic
   Phosphoenolpyruvate [cytosol] + D-glucitol [periplasm] → Pyruvate [cytosol] + D-Sorbitol 6-phosphate [cytosol]

954. beta-glucuronidase reaction product export Sb-611855 (Intermediate Of M3), periplasmatic
   Sb-611855 (Intermediate Of M3) [cytosol] → Sb-611855 (Intermediate Of M3) [periplasm]

955. Sb-611855 (Intermediate Of M3) diffusion extracellular to periplasm
   Sb-611855 (Intermediate Of M3) [extracellular space] ⇌ Sb-611855 (Intermediate Of M3) [periplasm]

956. beta-glucuronidase reaction product export Sb_Y (Intermediate Of M4), periplasmatic
   Sb_Y (Intermediate Of M4) [cytosol] → Sb_Y (Intermediate Of M4) [periplasm]

957. Sb_Y (Intermediate Of M4) diffusion extracellular to periplasm
   Sb_Y (Intermediate Of M4) [extracellular space] ⇌ Sb_Y (Intermediate Of M4) [periplasm]

958. SCH 488128 diffusion extracellular to periplasm
   SCH 488128 [extracellular space] ⇌ SCH 488128 [periplasm]

959. Glucuronate transport in via proton symport SCH 488128, periplasmatic
   H+ [periplasm] + SCH 488128 [periplasm] → H+ [cytosol] + SCH 488128 [cytosol]

960. SCH 57871 Glucuronide diffusion extracellular to periplasm
   SCH 57871 Glucuronide [extracellular space] ⇌ SCH 57871 Glucuronide [periplasm]

961. Glucuronate transport in via proton symport SCH 57871 Glucuronide, periplasmatic
   H+ [periplasm] + SCH 57871 Glucuronide [periplasm] → H+ [cytosol] + SCH 57871 Glucuronide [cytosol]

962. beta-glucuronidase reaction product export SCH 57871, periplasmatic
   SCH 57871 [cytosol] → SCH 57871 [periplasm]

963. SCH 57871 diffusion extracellular to periplasm
   SCH 57871 [extracellular space] ⇌ SCH 57871 [periplasm]

964. selenite diffusion extracellular to periplasm
   selenite [extracellular space] ⇌ selenite [periplasm]

965. selenate diffusion extracellular to periplasm
   selenate [extracellular space] ⇌ selenate [periplasm]

966. D-serine diffusion extracellular to periplasm
   D-serine [extracellular space] ⇌ D-serine [periplasm]

967. d_Serine transport via proton symport, periplasmatic
   H+ [periplasm] + D-serine [periplasm] ⇌ H+ [cytosol] + D-serine [cytosol]

968. L-serine diffusion extracellular to periplasm
   L-serine [extracellular space] ⇌ L-serine [periplasm]

969. Major Facilitator (Mfs) Tcdb:2.A.18.8.1, periplasmatic
   H+ [periplasm] + L-serine [periplasm] → H+ [cytosol] + L-serine [cytosol]

970. Major Facilitator (Mfs) Tcdb:2.A.1.44.1, periplasmatic
   L-serine [periplasm] ⇌ L-serine [cytosol]

971. Nw 1689 Acyl Glucuronide diffusion extracellular to periplasm
   Nw 1689 Acyl Glucuronide [extracellular space] ⇌ Nw 1689 Acyl Glucuronide [periplasm]

972. Glucuronate transport in via proton symport Nw 1689 Acyl Glucuronide, periplasmatic
   H+ [periplasm] + Nw 1689 Acyl Glucuronide [periplasm] → H+ [cytosol] + Nw 1689 Acyl Glucuronide [cytosol]

973. beta-glucuronidase reaction product export Nw 1689 (N-Dealkylated Safinamide), periplasmatic
   Nw 1689 (N-Dealkylated Safinamide) [cytosol] → Nw 1689 (N-Dealkylated Safinamide) [periplasm]

974. Nw 1689 (N-Dealkylated Safinamide) diffusion extracellular to periplasm
   Nw 1689 (N-Dealkylated Safinamide) [extracellular space] ⇌ Nw 1689 (N-Dealkylated Safinamide) [periplasm]

975. Sulfathiazole Glucuronide diffusion extracellular to periplasm
   Sulfathiazole Glucuronide [extracellular space] ⇌ Sulfathiazole Glucuronide [periplasm]

976. Glucuronate transport in via proton symport Sulfathiazole Glucuronide, periplasmatic
   H+ [periplasm] + Sulfathiazole Glucuronide [periplasm] → H+ [cytosol] + Sulfathiazole Glucuronide [cytosol]

977. beta-glucuronidase reaction product export Sulfathiazole, periplasmatic
   Sulfathiazole [cytosol] → Sulfathiazole [periplasm]

978. Sulfathiazole diffusion extracellular to periplasm
   Sulfathiazole [extracellular space] ⇌ Sulfathiazole [periplasm]

979. Siroheme diffusion extracellular to periplasm
   Siroheme [extracellular space] ⇌ Siroheme [periplasm]

980. Siroheme transport via ABC system, periplasmatic
   ATP [cytosol] + H2O [cytosol] + Siroheme [periplasm] → ADP [cytosol] + H+ [cytosol] + phosphate [cytosol] + Siroheme [cytosol]

981. simvastatin-acyl-glucuronide diffusion extracellular to periplasm
   simvastatin-acyl-glucuronide [extracellular space] ⇌ simvastatin-acyl-glucuronide [periplasm]

982. Glucuronate transport in via proton symport simvastatin-acyl-glucuronide, periplasmatic
   H+ [periplasm] + simvastatin-acyl-glucuronide [periplasm] → H+ [cytosol] + simvastatin-acyl-glucuronide [cytosol]

983. 2-Sulfamoylacetylphenol Glucuronide diffusion extracellular to periplasm
   2-Sulfamoylacetylphenol Glucuronide [extracellular space] ⇌ 2-Sulfamoylacetylphenol Glucuronide [periplasm]

984. Glucuronate transport in via proton symport 2-Sulfamoylacetylphenol Glucuronide, periplasmatic
   H+ [periplasm] + 2-Sulfamoylacetylphenol Glucuronide [periplasm] → H+ [cytosol] + 2-Sulfamoylacetylphenol Glucuronide [cytosol]

985. beta-glucuronidase reaction product export 2-Sulfamoylacetylphenol, periplasmatic
   2-Sulfamoylacetylphenol [cytosol] → 2-Sulfamoylacetylphenol [periplasm]

986. 2-Sulfamoylacetylphenol diffusion extracellular to periplasm
   2-Sulfamoylacetylphenol [extracellular space] ⇌ 2-Sulfamoylacetylphenol [periplasm]

987. beta-glucuronidase reaction product export simvastatin dihydroxy acid form, periplasmatic
   simvastatin dihydroxy acid form [cytosol] → simvastatin dihydroxy acid form [periplasm]

988. simvastatin dihydroxy acid form diffusion extracellular to periplasm
   simvastatin dihydroxy acid form [extracellular space] ⇌ simvastatin dihydroxy acid form [periplasm]

989. SN38 glucuronide diffusion extracellular to periplasm
   SN38 glucuronide [extracellular space] ⇌ SN38 glucuronide [periplasm]

990. Glucuronate transport in via proton symport SN38 glucuronide, periplasmatic
   H+ [periplasm] + SN38 glucuronide [periplasm] → H+ [cytosol] + SN38 glucuronide [cytosol]

991. beta-glucuronidase reaction product export SN-38 (active metabolite of irinotecan), periplasmatic
   SN-38 [cytosol] → SN-38 [periplasm]

992. SN-38 diffusion extracellular to periplasm
   SN-38 [extracellular space] ⇌ SN-38 [periplasm]

993. sulfate diffusion extracellular to periplasm
   sulfate [extracellular space] ⇌ sulfate [periplasm]

994. sulfate transport in via proton symport, periplasmatic
   H+ [periplasm] + sulfate [periplasm] ⇌ H+ [cytosol] + sulfate [cytosol]

995. sulfate transport via ABC system, periplasmatic, EC 3.6.3.25
   ATP [cytosol] + H2O [cytosol] + sulfate [periplasm] → ADP [cytosol] + H+ [cytosol] + phosphate [cytosol] + sulfate [cytosol]

996. Spermidine diffusion extracellular to periplasm
   Spermidine [extracellular space] ⇌ Spermidine [periplasm]

997. spermidine transport via ABC system, periplasmatic, EC 3.6.3.31
   ATP [cytosol] + H2O [cytosol] + Spermidine [periplasm] → ADP [cytosol] + H+ [cytosol] + phosphate [cytosol] + Spermidine [cytosol]

998. Sulfinpyrazone Glucuronide diffusion extracellular to periplasm
   Sulfinpyrazone Glucuronide [extracellular space] ⇌ Sulfinpyrazone Glucuronide [periplasm]

999. Glucuronate transport in via proton symport Sulfinpyrazone Glucuronide, periplasmatic
   H+ [periplasm] + Sulfinpyrazone Glucuronide [periplasm] → H+ [cytosol] + Sulfinpyrazone Glucuronide [cytosol]

1000. Sulfinpyrazone Sulfone Glucuronide diffusion extracellular to periplasm
   Sulfinpyrazone Sulfone Glucuronide [extracellular space] ⇌ Sulfinpyrazone Sulfone Glucuronide [periplasm]

1001. Glucuronate transport in via proton symport Sulfinpyrazone Sulfone Glucuronide, periplasmatic
   H+ [periplasm] + Sulfinpyrazone Sulfone Glucuronide [periplasm] → H+ [cytosol] + Sulfinpyrazone Sulfone Glucuronide [cytosol]

1002. beta-glucuronidase reaction product export Sulfinpyrazone Sulfone, periplasmatic
   Sulfinpyrazone Sulfone [cytosol] → Sulfinpyrazone Sulfone [periplasm]

1003. Sulfinpyrazone Sulfone diffusion extracellular to periplasm
   Sulfinpyrazone Sulfone [extracellular space] ⇌ Sulfinpyrazone Sulfone [periplasm]

1004. beta-glucuronidase reaction product export Sulfinpyrazone, periplasmatic
   Sulfinpyrazone [cytosol] → Sulfinpyrazone [periplasm]

1005. Sulfinpyrazone diffusion extracellular to periplasm
   Sulfinpyrazone [extracellular space] ⇌ Sulfinpyrazone [periplasm]

1006. Sitagliptin M3 (Ether Glucuronide Conjugate Of A Hydroxylated Derivative) diffusion extracellular to periplasm
   Sitagliptin M3 (Ether Glucuronide Conjugate Of A Hydroxylated Derivative) [extracellular space] ⇌ Sitagliptin M3 (Ether Glucuronide Conjugate Of A Hydroxylated Derivative) [periplasm]

1007. Glucuronate transport in via proton symport Sitagliptin M3 (Ether Glucuronide Conjugate Of A Hydroxylated Derivative), periplasm... <Preview truncated at 128 characters>
   H+ [periplasm] + Sitagliptin M3 (Ether Glucuronide Conjugate Of A Hydroxylated Derivative) [periplasm] → H+ [cytosol] + Sitagliptin M3 (Ether Glucuronide Conjugate Of A Hydroxylated Derivative) [cytosol]

1008. Sitagliptin M4 (N-Carbomyl Glucuronide Conjugate) diffusion extracellular to periplasm
   Sitagliptin M4 (N-Carbomyl Glucuronide Conjugate) [extracellular space] ⇌ Sitagliptin M4 (N-Carbomyl Glucuronide Conjugate) [periplasm]

1009. Glucuronate transport in via proton symport Sitagliptin M4 (N-Carbomyl Glucuronide Conjugate), periplasmatic
   H+ [periplasm] + Sitagliptin M4 (N-Carbomyl Glucuronide Conjugate) [periplasm] → H+ [cytosol] + Sitagliptin M4 (N-Carbomyl Glucuronide Conjugate) [cytosol]

1010. beta-glucuronidase reaction product export Sitagliptin, periplasmatic
   Sitagliptin [cytosol] → Sitagliptin [periplasm]

1011. Sitagliptin diffusion extracellular to periplasm
   Sitagliptin [extracellular space] ⇌ Sitagliptin [periplasm]

1012. Sucrose diffusion extracellular to periplasm
   Sucrose [extracellular space] ⇌ Sucrose [periplasm]

1013. sucrose transport via PEP:Pyr PTS, periplasmatic
   Phosphoenolpyruvate [cytosol] + Sucrose [periplasm] → Pyruvate [cytosol] + Sucrose 6-phosphate [cytosol]

1014. sulfoacetate diffusion extracellular to periplasm
   sulfoacetate [extracellular space] ⇌ sulfoacetate [periplasm]

1015. sulfoacetate transport via ABC system, periplasmatic
   ATP [cytosol] + H2O [cytosol] + sulfoacetate [periplasm] → ADP [cytosol] + H+ [cytosol] + phosphate [cytosol] + sulfoacetate [cytosol]

1016. S-4-Hydroxywarfarin Glucuronate diffusion extracellular to periplasm
   S-4-Hydroxywarfarin Glucuronate [extracellular space] ⇌ S-4-Hydroxywarfarin Glucuronate [periplasm]

1017. Glucuronate transport in via proton symport S-4-Hydroxywarfarin Glucuronate, periplasmatic
   S-4-Hydroxywarfarin Glucuronate [periplasm] + H+ [periplasm] → S-4-Hydroxywarfarin Glucuronate [cytosol] + H+ [cytosol]

1018. beta-glucuronidase reaction product export S-4-Hydroxywarfarin, periplasmatic
   S-4-Hydroxywarfarin [cytosol] → S-4-Hydroxywarfarin [periplasm]

1019. S-4-Hydroxywarfarin diffusion extracellular to periplasm
   S-4-Hydroxywarfarin [extracellular space] ⇌ S-4-Hydroxywarfarin [periplasm]

1020. S-6-Hydroxywarfarin Glucuronate diffusion extracellular to periplasm
   S-6-Hydroxywarfarin Glucuronate [extracellular space] ⇌ S-6-Hydroxywarfarin Glucuronate [periplasm]

1021. Glucuronate transport in via proton symport S-6-Hydroxywarfarin Glucuronate, periplasmatic
   S-6-Hydroxywarfarin Glucuronate [periplasm] + H+ [periplasm] → S-6-Hydroxywarfarin Glucuronate [cytosol] + H+ [cytosol]

1022. beta-glucuronidase reaction product export S-6-Hydroxywarfarin, periplasmatic
   S-6-Hydroxywarfarin [cytosol] → S-6-Hydroxywarfarin [periplasm]

1023. S-6-Hydroxywarfarin diffusion extracellular to periplasm
   S-6-Hydroxywarfarin [extracellular space] ⇌ S-6-Hydroxywarfarin [periplasm]

1024. D-Tagaturonate diffusion extracellular to periplasm
   D-Tagaturonate [extracellular space] ⇌ D-Tagaturonate [periplasm]

1025. D-Tagaturonate transport via ABC system, periplasmatic
   ATP [cytosol] + H2O [cytosol] + D-Tagaturonate [periplasm] → ADP [cytosol] + H+ [cytosol] + phosphate [cytosol] + D-Tagaturonate [cytosol]

1026. N-(2-Methyl-3-Chlorophenyl)-Anthranilic Acid diffusion extracellular to periplasm
   N-(2-Methyl-3-Chlorophenyl)-Anthranilic Acid [extracellular space] ⇌ N-(2-Methyl-3-Chlorophenyl)-Anthranilic Acid [periplasm]

1027. Glucuronate transport in via proton symport N-(2-Methyl-3-Chlorophenyl)-Anthranilic Acid, periplasmatic
   H+ [periplasm] + N-(2-Methyl-3-Chlorophenyl)-Anthranilic Acid [periplasm] → H+ [cytosol] + N-(2-Methyl-3-Chlorophenyl)-Anthranilic Acid [cytosol]

1028. Taurine diffusion extracellular to periplasm
   Taurine [extracellular space] ⇌ Taurine [periplasm]

1029. taurine transport via ABC system, periplasmatic, EC 3.6.3.36
   ATP [cytosol] + H2O [cytosol] + Taurine [periplasm] → ADP [cytosol] + H+ [cytosol] + phosphate [cytosol] + Taurine [cytosol]

1030. Troglitazone Glucuronide diffusion extracellular to periplasm
   Troglitazone Glucuronide [extracellular space] ⇌ Troglitazone Glucuronide [periplasm]

1031. Glucuronate transport in via proton symport Troglitazone Glucuronide, periplasmatic
   H+ [periplasm] + Troglitazone Glucuronide [periplasm] → H+ [cytosol] + Troglitazone Glucuronide [cytosol]

1032. beta-glucuronidase reaction product export Troglitazone, periplasmatic
   Troglitazone [cytosol] → Troglitazone [periplasm]

1033. Troglitazone diffusion extracellular to periplasm
   Troglitazone [extracellular space] ⇌ Troglitazone [periplasm]

1034. Tetrahydrofolate secretion, periplasmatic
   5,6,7,8-Tetrahydrofolate [cytosol] → 5,6,7,8-Tetrahydrofolate [periplasm]

1035. 5,6,7,8-Tetrahydrofolate diffusion extracellular to periplasm
   5,6,7,8-Tetrahydrofolate [extracellular space] ⇌ 5,6,7,8-Tetrahydrofolate [periplasm]

1036. Thiamin diffusion extracellular to periplasm
   Thiamin [extracellular space] ⇌ Thiamin [periplasm]

1037. thiamine transport via ABC system, periplasmatic
   ATP [cytosol] + H2O [cytosol] + Thiamin [periplasm] → ADP [cytosol] + H+ [cytosol] + phosphate [cytosol] + Thiamin [cytosol]

1038. Thiamine export via diffusion, periplasmatic
   Thiamin [cytosol] → Thiamin [periplasm]

1039. L-threonine diffusion extracellular to periplasm
   L-threonine [extracellular space] ⇌ L-threonine [periplasm]

1040. L-threonine reversible transport via proton symport, periplasmatic
   H+ [periplasm] + L-threonine [periplasm] ⇌ H+ [cytosol] + L-threonine [cytosol]

1041. beta-glucuronidase reaction product export thiomethyl-sulphoxide-conjugate-acetaminophen, periplasmatic
   thiomethyl-sulphoxide-conjugate-acetaminophen [cytosol] → thiomethyl-sulphoxide-conjugate-acetaminophen [periplasm]

1042. thiomethyl-sulphoxide-conjugate-acetaminophen diffusion extracellular to periplasm
   thiomethyl-sulphoxide-conjugate-acetaminophen [extracellular space] ⇌ thiomethyl-sulphoxide-conjugate-acetaminophen [periplasm]

1043. Thymidine diffusion extracellular to periplasm
   Thymidine [extracellular space] ⇌ Thymidine [periplasm]

1044. Thymidine Transport in via Proton Symport Reversible, periplasmatic
   H+ [periplasm] + Thymidine [periplasm] ⇌ H+ [cytosol] + Thymidine [cytosol]

1045. Thymidine Transport in via Sodium Symport, periplasmatic
   Sodium [periplasm] + Thymidine [periplasm] → Sodium [cytosol] + Thymidine [cytosol]

1046. beta-glucuronidase reaction product export Tolfenamic Acid 1A, periplasmatic
   Tolfenamic Acid 1A [cytosol] → Tolfenamic Acid 1A [periplasm]

1047. Tolfenamic Acid 1A diffusion extracellular to periplasm
   Tolfenamic Acid 1A [extracellular space] ⇌ Tolfenamic Acid 1A [periplasm]

1048. beta-glucuronidase reaction product export Tolfenamic Acid 1B, periplasmatic
   Tolfenamic Acid 1B [cytosol] → Tolfenamic Acid 1B [periplasm]

1049. Tolfenamic Acid 1B diffusion extracellular to periplasm
   Tolfenamic Acid 1B [extracellular space] ⇌ Tolfenamic Acid 1B [periplasm]

1050. beta-glucuronidase reaction product export Tolfenamic Acid 1X, periplasmatic
   Tolfenamic Acid 1X [cytosol] → Tolfenamic Acid 1X [periplasm]

1051. Tolfenamic Acid 1X diffusion extracellular to periplasm
   Tolfenamic Acid 1X [extracellular space] ⇌ Tolfenamic Acid 1X [periplasm]

1052. beta-glucuronidase reaction product export Tolfenamic Acid 2A, periplasmatic
   Tolfenamic Acid 2A [cytosol] → Tolfenamic Acid 2A [periplasm]

1053. Tolfenamic Acid 2A diffusion extracellular to periplasm
   Tolfenamic Acid 2A [extracellular space] ⇌ Tolfenamic Acid 2A [periplasm]

1054. beta-glucuronidase reaction product export Tolfenamic Acid 2, periplasmatic
   Tolfenamic Acid 2 [cytosol] → Tolfenamic Acid 2 [periplasm]

1055. Tolfenamic Acid 2 diffusion extracellular to periplasm
   Tolfenamic Acid 2 [extracellular space] ⇌ Tolfenamic Acid 2 [periplasm]

1056. beta-glucuronidase reaction product export Tolfenamic Acid 3, periplasmatic
   Tolfenamic Acid 3 [cytosol] → Tolfenamic Acid 3 [periplasm]

1057. Tolfenamic Acid 3 diffusion extracellular to periplasm
   Tolfenamic Acid 3 [extracellular space] ⇌ Tolfenamic Acid 3 [periplasm]

1058. beta-glucuronidase reaction product export Tolfenamic Acid 4, periplasmatic
   Tolfenamic Acid 4 [cytosol] → Tolfenamic Acid 4 [periplasm]

1059. Tolfenamic Acid 4 diffusion extracellular to periplasm
   Tolfenamic Acid 4 [extracellular space] ⇌ Tolfenamic Acid 4 [periplasm]

1060. N-(2-Hydroxymethyl-3-Chlorophenyl)-Anthranilic Acid  diffusion extracellular to periplasm
   N-(2-Hydroxymethyl-3-Chlorophenyl)-Anthranilic Acid [extracellular space] ⇌ N-(2-Hydroxymethyl-3-Chlorophenyl)-Anthranilic Acid [periplasm]

1061. Glucuronate transport in via proton symport N-(2-Hydroxymethyl-3-Chlorophenyl)-Anthranilic Acid, periplasmatic
   H+ [periplasm] + N-(2-Hydroxymethyl-3-Chlorophenyl)-Anthranilic Acid [periplasm] → H+ [cytosol] + N-(2-Hydroxymethyl-3-Chlorophenyl)-Anthranilic Acid [cytosol]

1062. N-(2-Hydroxymethyl-3-Chloro-4-Hydroxyphenyl)-Anthranilic Acid  diffusion extracellular to periplasm
   N-(2-Hydroxymethyl-3-Chloro-4-Hydroxyphenyl)-Anthranilic Acid [extracellular space] ⇌ N-(2-Hydroxymethyl-3-Chloro-4-Hydroxyphenyl)-Anthranilic Acid [periplasm]

1063. Glucuronate transport in via proton symport N-(2-Hydroxymethyl-3-Chloro-4-Hydroxyphenyl)-Anthranilic Acid, periplasmatic
   H+ [periplasm] + N-(2-Hydroxymethyl-3-Chloro-4-Hydroxyphenyl)-Anthranilic Acid [periplasm] → H+ [cytosol] + N-(2-Hydroxymethyl-3-Chloro-4-Hydroxyphenyl)-Anthranilic Acid [cytosol]

1064. N-(2-Formyl-3-Chlorophenyl) Anthranilic Acid  diffusion extracellular to periplasm
   N-(2-Formyl-3-Chlorophenyl) Anthranilic Acid [extracellular space] ⇌ N-(2-Formyl-3-Chlorophenyl) Anthranilic Acid [periplasm]

1065. Glucuronate transport in via proton symport N-(2-Formyl-3-Chlorophenyl) Anthranilic Acid, periplasmatic
   H+ [periplasm] + N-(2-Formyl-3-Chlorophenyl) Anthranilic Acid [periplasm] → H+ [cytosol] + N-(2-Formyl-3-Chlorophenyl) Anthranilic Acid [cytosol]

1066. Tolfenamic Acid M4A diffusion extracellular to periplasm
   Tolfenamic Acid M4A [extracellular space] ⇌ Tolfenamic Acid M4A [periplasm]

1067. Glucuronate transport in via proton symport Tolfenamic Acid M4A, periplasmatic
   H+ [periplasm] + Tolfenamic Acid M4A [periplasm] → H+ [cytosol] + Tolfenamic Acid M4A [cytosol]

1068. N-(2-Methyl-3- Chloro-4-Hydroxyphenyl)-Anthranilic Acid  diffusion extracellular to periplasm
   N-(2-Methyl-3- Chloro-4-Hydroxyphenyl)-Anthranilic Acid [extracellular space] ⇌ N-(2-Methyl-3- Chloro-4-Hydroxyphenyl)-Anthranilic Acid [periplasm]

1069. Glucuronate transport in via proton symport N-(2-Methyl-3- Chloro-4-Hydroxyphenyl)-Anthranilic Acid, periplasmatic
   H+ [periplasm] + N-(2-Methyl-3- Chloro-4-Hydroxyphenyl)-Anthranilic Acid [periplasm] → H+ [cytosol] + N-(2-Methyl-3- Chloro-4-Hydroxyphenyl)-Anthranilic Acid [cytosol]

1070. Tolfenamic Acid M5A diffusion extracellular to periplasm
   Tolfenamic Acid M5A [extracellular space] ⇌ Tolfenamic Acid M5A [periplasm]

1071. Glucuronate transport in via proton symport Tolfenamic Acid M5A, periplasmatic
   H+ [periplasm] + Tolfenamic Acid M5A [periplasm] → H+ [cytosol] + Tolfenamic Acid M5A [cytosol]

1072. Tolfenamic Acid M5B diffusion extracellular to periplasm
   Tolfenamic Acid M5B [extracellular space] ⇌ Tolfenamic Acid M5B [periplasm]

1073. Glucuronate transport in via proton symport Tolfenamic Acid M5B, periplasmatic
   H+ [periplasm] + Tolfenamic Acid M5B [periplasm] → H+ [cytosol] + Tolfenamic Acid M5B [cytosol]

1074. N-(2-Methyl-3-Chloro-5-Hydroxyphenyl)-Anthranilic Acid  diffusion extracellular to periplasm
   N-(2-Methyl-3-Chloro-5-Hydroxyphenyl)-Anthranilic Acid [extracellular space] ⇌ N-(2-Methyl-3-Chloro-5-Hydroxyphenyl)-Anthranilic Acid [periplasm]

1075. Glucuronate transport in via proton symport N-(2-Methyl-3-Chloro-5-Hydroxyphenyl)-Anthranilic Acid, periplasmatic
   H+ [periplasm] + N-(2-Methyl-3-Chloro-5-Hydroxyphenyl)-Anthranilic Acid [periplasm] → H+ [cytosol] + N-(2-Methyl-3-Chloro-5-Hydroxyphenyl)-Anthranilic Acid [cytosol]

1076. beta-glucuronidase reaction product export N-(2-Methyl-3-Chloro-5-Hydroxyphenyl)-Anthranilic Acid, periplasmatic
   N-(2-Methyl-3-Chloro-5-Hydroxyphenyl)-Anthranilic Acid [cytosol] → N-(2-Methyl-3-Chloro-5-Hydroxyphenyl)-Anthranilic Acid [periplasm]

1077. N-(2-Carboxy-3-Chlorophenyl)-Anthranilic Acid  diffusion extracellular to periplasm
   N-(2-Carboxy-3-Chlorophenyl)-Anthranilic Acid [extracellular space] ⇌ N-(2-Carboxy-3-Chlorophenyl)-Anthranilic Acid [periplasm]

1078. Glucuronate transport in via proton symport N-(2-Carboxy-3-Chlorophenyl)-Anthranilic Acid, periplasmatic
   H+ [periplasm] + N-(2-Carboxy-3-Chlorophenyl)-Anthranilic Acid [periplasm] → H+ [cytosol] + N-(2-Carboxy-3-Chlorophenyl)-Anthranilic Acid [cytosol]

1079. N-(2-Methyl-3-Chloro-4-Metoxyphenyl)-Anthranilic Acid  diffusion extracellular to periplasm
   N-(2-Methyl-3-Chloro-4-Metoxyphenyl)-Anthranilic Acid [extracellular space] ⇌ N-(2-Methyl-3-Chloro-4-Metoxyphenyl)-Anthranilic Acid [periplasm]

1080. Glucuronate transport in via proton symport N-(2-Methyl-3-Chloro-4-Metoxyphenyl)-Anthranilic Acid, periplasmatic
   H+ [periplasm] + N-(2-Methyl-3-Chloro-4-Metoxyphenyl)-Anthranilic Acid [periplasm] → H+ [cytosol] + N-(2-Methyl-3-Chloro-4-Metoxyphenyl)-Anthranilic Acid [cytosol]

1081. beta-glucuronidase reaction product export Tolfenamic Acid, periplasmatic
   Tolfenamic Acid [cytosol] → Tolfenamic Acid [periplasm]

1082. Tolfenamic Acid diffusion extracellular to periplasm
   Tolfenamic Acid [extracellular space] ⇌ Tolfenamic Acid [periplasm]

1083. Telmisartan Glucuronide diffusion extracellular to periplasm
   Telmisartan Glucuronide [extracellular space] ⇌ Telmisartan Glucuronide [periplasm]

1084. Glucuronate transport in via proton symport Telmisartan Glucuronide, periplasmatic
   H+ [periplasm] + Telmisartan Glucuronide [periplasm] → H+ [cytosol] + Telmisartan Glucuronide [cytosol]

1085. beta-glucuronidase reaction product export Telmisartan, periplasmatic
   Telmisartan [cytosol] → Telmisartan [periplasm]

1086. Telmisartan diffusion extracellular to periplasm
   Telmisartan [extracellular space] ⇌ Telmisartan [periplasm]

1087. beta-glucuronidase reaction product export thiomethyl-conjugate-acetaminophen, periplasmatic
   thiomethyl-conjugate-acetaminophen [cytosol] → thiomethyl-conjugate-acetaminophen [periplasm]

1088. thiomethyl-conjugate-acetaminophen diffusion extracellular to periplasm
   thiomethyl-conjugate-acetaminophen [extracellular space] ⇌ thiomethyl-conjugate-acetaminophen [periplasm]

1089. Trimethylamine N-oxide diffusion extracellular to periplasm
   Trimethylamine N-oxide [extracellular space] ⇌ Trimethylamine N-oxide [periplasm]

1090. trimethylamine diffusion extracellular to periplasm
   trimethylamine [extracellular space] ⇌ trimethylamine [periplasm]

1091. Tolcapone N-Acetyl Amino Glucuronide diffusion extracellular to periplasm
   Tolcapone N-Acetyl Amino Glucuronide [extracellular space] ⇌ Tolcapone N-Acetyl Amino Glucuronide [periplasm]

1092. Glucuronate transport in via proton symport Tolcapone N-Acetyl Amino Glucuronide, periplasmatic
   H+ [periplasm] + Tolcapone N-Acetyl Amino Glucuronide [periplasm] → H+ [cytosol] + Tolcapone N-Acetyl Amino Glucuronide [cytosol]

1093. beta-glucuronidase reaction product export Tolcapone N-Acetyl Amino Metabolite, periplasmatic
   Tolcapone N-Acetyl Amino Metabolite [cytosol] → Tolcapone N-Acetyl Amino Metabolite [periplasm]

1094. Tolcapone N-Acetyl Amino Metabolite diffusion extracellular to periplasm
   Tolcapone N-Acetyl Amino Metabolite [extracellular space] ⇌ Tolcapone N-Acetyl Amino Metabolite [periplasm]

1095. Tolcapone Amine Glucuronide diffusion extracellular to periplasm
   Tolcapone Amine Glucuronide [extracellular space] ⇌ Tolcapone Amine Glucuronide [periplasm]

1096. Glucuronate transport in via proton symport Tolcapone Amine Glucuronide, periplasmatic
   H+ [periplasm] + Tolcapone Amine Glucuronide [periplasm] → H+ [cytosol] + Tolcapone Amine Glucuronide [cytosol]

1097. beta-glucuronidase reaction product export Tolcapone Amine Derivative, periplasmatic
   Tolcapone Amine Derivative [cytosol] → Tolcapone Amine Derivative [periplasm]

1098. Tolcapone Amine Derivative diffusion extracellular to periplasm
   Tolcapone Amine Derivative [extracellular space] ⇌ Tolcapone Amine Derivative [periplasm]

1099. Tolcapone 3-Beta-D-Glucuronide diffusion extracellular to periplasm
   Tolcapone 3-Beta-D-Glucuronide [extracellular space] ⇌ Tolcapone 3-Beta-D-Glucuronide [periplasm]

1100. Glucuronate transport in via proton symport Tolcapone 3-Beta-D-Glucuronide, periplasmatic
   H+ [periplasm] + Tolcapone 3-Beta-D-Glucuronide [periplasm] → H+ [cytosol] + Tolcapone 3-Beta-D-Glucuronide [cytosol]

1101. beta-glucuronidase reaction product export Tolcapone?Ñ?è, periplasmatic
   Tolcapone [cytosol] → Tolcapone [periplasm]

1102. Tolcapone?Ñ?è diffusion extracellular to periplasm
   Tolcapone [extracellular space] ⇌ Tolcapone [periplasm]

1103. beta-glucuronidase reaction product export Tempol Hydroxylamine, periplasmatic
   Tempol Hydroxylamine [cytosol] → Tempol Hydroxylamine [periplasm]

1104. Tempol Hydroxylamine diffusion extracellular to periplasm
   Tempol Hydroxylamine [extracellular space] ⇌ Tempol Hydroxylamine [periplasm]

1105. Tempol 1-O-Glucuronide And 4-O-Glucoside diffusion extracellular to periplasm
   Tempol 1-O-Glucuronide And 4-O-Glucoside [extracellular space] ⇌ Tempol 1-O-Glucuronide And 4-O-Glucoside [periplasm]

1106. Glucuronate transport in via proton symport Tempol 1-O-Glucuronide And 4-O-Glucoside, periplasmatic
   H+ [periplasm] + Tempol 1-O-Glucuronide And 4-O-Glucoside [periplasm] → H+ [cytosol] + Tempol 1-O-Glucuronide And 4-O-Glucoside [cytosol]

1107. Tempol 4-O-Glucuronide diffusion extracellular to periplasm
   Tempol 4-O-Glucuronide [extracellular space] ⇌ Tempol 4-O-Glucuronide [periplasm]

1108. Glucuronate transport in via proton symport Tempol 4-O-Glucuronide, periplasmatic
   H+ [periplasm] + Tempol 4-O-Glucuronide [periplasm] → H+ [cytosol] + Tempol 4-O-Glucuronide [cytosol]

1109. beta-glucuronidase reaction product export Tempol 4-O-Glucoside, periplasmatic
   Tempol 4-O-Glucoside [cytosol] → Tempol 4-O-Glucoside [periplasm]

1110. Tempol 4-O-Glucoside diffusion extracellular to periplasm
   Tempol 4-O-Glucoside [extracellular space] ⇌ Tempol 4-O-Glucoside [periplasm]

1111. Trehalose diffusion extracellular to periplasm
   Trehalose [extracellular space] ⇌ Trehalose [periplasm]

1112. trehalose transport via PEP:Pyr PTS, periplasmatic, EC 2.7.1.69
   Phosphoenolpyruvate [cytosol] + Trehalose [periplasm] → Pyruvate [cytosol] + alpha,alpha-Trehalose 6-phosphate [cytosol]

1113. L-tryptophan diffusion extracellular to periplasm
   L-tryptophan [extracellular space] ⇌ L-tryptophan [periplasm]

1114. L-tryptophan reversible transport via proton symport, periplasmatic
   H+ [periplasm] + L-tryptophan [periplasm] ⇌ H+ [cytosol] + L-tryptophan [cytosol]

1115. thiomethyl-sulphoxide-acetaminophen-glucuronide diffusion extracellular to periplasm
   thiomethyl-sulphoxide-acetaminophen-glucuronide [extracellular space] ⇌ thiomethyl-sulphoxide-acetaminophen-glucuronide [periplasm]

1116. Glucuronate transport in via proton symport thiomethyl-sulphoxide-acetaminophen-glucuronide, periplasmatic
   H+ [periplasm] + thiomethyl-sulphoxide-acetaminophen-glucuronide [periplasm] → H+ [cytosol] + thiomethyl-sulphoxide-acetaminophen-glucuronide [cytosol]

1117. thiosulfate(2-) diffusion extracellular to periplasm
   thiosulfate(2-) [extracellular space] ⇌ thiosulfate(2-) [periplasm]

1118. thiosulfate transport via ABC system, periplasmatic, EC 3.6.3.25
   ATP [cytosol] + H2O [cytosol] + thiosulfate(2-) [periplasm] → ADP [cytosol] + H+ [cytosol] + phosphate [cytosol] + thiosulfate(2-) [cytosol]

1119. tetradecanoate (n-C14:0) diffusion extracellular to periplasm
   tetradecanoate (n-C14:0) [extracellular space] ⇌ tetradecanoate (n-C14:0) [periplasm]

1120. Tetradecanoate transport via proton symport, periplasmatic
   H+ [periplasm] + tetradecanoate (n-C14:0) [periplasm] → H+ [cytosol] + tetradecanoate (n-C14:0) [cytosol]

1121. L-tyrosine diffusion extracellular to periplasm
   L-tyrosine [extracellular space] ⇌ L-tyrosine [periplasm]

1122. L-tyrosine reversible transport via proton symport, periplasmatic
   H+ [periplasm] + L-tyrosine [periplasm] ⇌ H+ [cytosol] + L-tyrosine [cytosol]

1123. uracil diffusion extracellular to periplasm
   uracil [extracellular space] ⇌ uracil [periplasm]

1124. uracil transport in via proton symport, periplasmatic
   H+ [periplasm] + uracil [periplasm] → H+ [cytosol] + uracil [cytosol]

1125. Uridine diffusion extracellular to periplasm
   Uridine [extracellular space] ⇌ Uridine [periplasm]

1126. Uridine Transport in via Proton Symport Reversible, periplasmatic
   H+ [periplasm] + Uridine [periplasm] ⇌ H+ [cytosol] + Uridine [cytosol]

1127. Uridine Transport in via Sodium Symport, periplasmatic
   Sodium [periplasm] + Uridine [periplasm] → Sodium [cytosol] + Uridine [cytosol]

1128. L-valine diffusion extracellular to periplasm
   L-valine [extracellular space] ⇌ L-valine [periplasm]

1129. L-valine transport via ABC system, periplasmatic
   ATP [cytosol] + H2O [cytosol] + L-valine [periplasm] → ADP [cytosol] + H+ [cytosol] + phosphate [cytosol] + L-valine [cytosol]

1130. L-valine reversible transport via proton symport, periplasmatic
   H+ [periplasm] + L-valine [periplasm] ⇌ H+ [cytosol] + L-valine [cytosol]

1131. Xanthine diffusion extracellular to periplasm
   Xanthine [extracellular space] ⇌ Xanthine [periplasm]

1132. xanthine transport in via proton symport, periplasmatic
   H+ [periplasm] + Xanthine [periplasm] → H+ [cytosol] + Xanthine [cytosol]

1133. aldehydo-D-xylose diffusion extracellular to periplasm
   aldehydo-D-xylose [extracellular space] ⇌ aldehydo-D-xylose [periplasm]

1134. D-xylose transport via ABC system, periplasmatic
   ATP [cytosol] + H2O [cytosol] + aldehydo-D-xylose [periplasm] → ADP [cytosol] + H+ [cytosol] + phosphate [cytosol] + aldehydo-D-xylose [cytosol]

1135. D-Xylose Reversible Transport, periplasmatic
   aldehydo-D-xylose [periplasm] ⇌ aldehydo-D-xylose [cytosol]

1136. Zinc diffusion extracellular to periplasm
   Zinc [extracellular space] ⇌ Zinc [periplasm]

1137. zinc transport via ABC system, periplasmatic, EC 3.6.3.5
   ATP [cytosol] + H2O [cytosol] + Zinc [periplasm] → ADP [cytosol] + H+ [cytosol] + phosphate [cytosol] + Zinc [cytosol]